1163741.3 (emmamglass/PATHGENN): Sulfur metabolism
Organism: Helicobacter pylori Shi169
3 reactions and 2 genes.
The model file names no subsystems; reactions are grouped by the subsystem or pathway that their identifiers have in BiGG, VMH, KEGG or MetaCyc, so a group may be only a fragment of its pathway.
Identifiers like baci:B1NLA3E_19170 are KEGG genes, often of other species, which seem to stand in for this genome's matching genes.

1. dimethyl sulfide:menaquinone oxidoreductase (rxn16343_c), EC 1.8.5.3
   Methyl sulfide + mql7 + H2O <=> DMSO + Menaquinol  (cytosol)
   Genes: baci:B1NLA3E_19170

2. 3'-Phospho-5'-Adenylyl Sulfate 3'-Phosphohydrolase (rxn33222_c), EC 3.1.3.7
   H2O + 3-phosphoadenylylsulfate => Phosphate + APS  (cytosol)
   Genes: capn:CBG49_08815

3. L-Homocysteine Hydrogen-Sulfide-Lyase (Deaminating; 2-Oxobutanoate-Forming) (rxn00949_c), EC 4.4.1.2
   H2O + Homocysteine => NH3 + H+ + 2-Oxobutyrate + H2S  (cytosol)